metaCycRxns (SysBioChalmers/RAVEN): ginsenoside degradation I
Organism: an organism or community that the file does not name
4 reactions.

1. RXN-14621
   (20S)-ginsenoside Rb1 + H2O → gypenoside XVII + D-Glucose

2. RXN-14723, EC 3.2.1.195
   gypenoside XVII + H2O → (3beta,12beta)-20-(beta-D-glucopyranosyloxy)-12-hydroxydammar-24-en-3-yl beta-D-glucopyranoside + D-Glucose

3. RXN-11132, EC 3.2.1.195
   (20S)-ginsenoside Rb1 + H2O → (20S)-ginsenoside Rd + D-Glucose
   Evidence: PMID 19818460

4. RXN-11133, EC 3.2.1.193
   (20S)-ginsenoside Rd + H2O → (3beta,12beta)-20-(beta-D-glucopyranosyloxy)-12-hydroxydammar-24-en-3-yl beta-D-glucopyranoside + D-Glucose